Streptomyces albus (jmcamza/biotech-strains-gems): Nucleotides and nucleic acids
Organism: Streptomyces albus
4 reactions and 1 gene.
The model file names no subsystems; reactions are grouped by the subsystem or pathway that their identifiers have in BiGG, VMH, KEGG or MetaCyc, so a group may be only a fragment of its pathway.

1. 3  nucleotidase  3  AMP (3NUCLE1), EC 3.1.3.6
   H2O + 3'-AMP => Adenosine + Phosphate  (cytosol)
   Genes: WP_040254509.1

2. 3  nucleotidase  3  UMP (3NUCLE2), EC 3.1.3.6
   H2O + 3'-UMP => Phosphate + Uridine  (cytosol)
   Genes: WP_040254509.1

3. 3  nucleotidase  3  cMP (3NUCLE3), EC 3.1.3.6
   H2O + 3'-cmp => Cytidine + Phosphate  (cytosol)
   Genes: WP_040254509.1

4. 3  nucleotidase  guanosine 3  phosphate (3NUCLE4), EC 3.1.3.6
   H2O + 3'-GMP => Guanosine + Phosphate  (cytosol)
   Genes: WP_040254509.1